Biosynthesis of secondary metabolites - Sphingomonas sp. M1-B02 (part 1 of 2)
KEGG pathway spmb01110
Organism: Sphingomonas sp. M1-B02 (Prokaryotes > Bacteria > Alphaproteobacteria > Sphingomonas)
Genes are placed on KEGG's reference pathway by orthology. The organism may not use every step.
Only part of this genome's gene assignments is listed here.
Class: Pathway map

Valine/isoleucine biosynthesis, pyruvate => valine / 2-oxobutanoate => isoleucine (module M00019, complete in this genome):
(1) Pyruvate <=> (S)-2-Acetolactate. (S)-2-Acetolactate + CO2 <=> 2 Pyruvate (R00226, EC 2.2.1.6). Catalysed by acetolactate synthase I/III small subunit: ilvN (OKW87_00775).
(2) (S)-2-Acetolactate <=> 3-Hydroxy-3-methyl-2-oxobutanoic acid (R05071, EC 1.1.1.86). Catalysed by ketol-acid reductoisomerase: ilvC (OKW87_00770).
(3) 3-Hydroxy-3-methyl-2-oxobutanoic acid <=> (R)-2,3-Dihydroxy-3-methylbutanoate. (R)-2,3-Dihydroxy-3-methylbutanoate + NADP+ <=> 3-Hydroxy-3-methyl-2-oxobutanoic acid + NADPH + H+ (R04440, EC 1.1.1.86). Catalysed by ketol-acid reductoisomerase: ilvC.
* Alternative to steps 2-3: (S)-2-Acetolactate => (R)-2,3-Dihydroxy-3-methylbutanoate. (R)-2,3-Dihydroxy-3-methylbutanoate + NADP+ <=> (S)-2-Acetolactate + NADPH + H+ (R04439, EC 1.1.1.86). Catalysed by ketol-acid reductoisomerase: ilvC.
(4) (R)-2,3-Dihydroxy-3-methylbutanoate <=> 3-Methyl-2-oxobutanoic acid. (R)-2,3-Dihydroxy-3-methylbutanoate <=> 3-Methyl-2-oxobutanoic acid + H2O (R04441, EC 4.2.1.9). Catalysed by dihydroxy-acid dehydratase: ilvD (OKW87_05060).
(5) 3-Methyl-2-oxobutanoic acid <=> L-Valine. Reaction R01214.
(6) New starting compound: 2-Oxobutanoate <=> (S)-2-Aceto-2-hydroxybutanoate. Pyruvate + 2-Oxobutanoate <=> (S)-2-Aceto-2-hydroxybutanoate + CO2 (R08648, EC 2.2.1.6). Catalysed by acetolactate synthase I/III small subunit: ilvN.
(7) (S)-2-Aceto-2-hydroxybutanoate <=> (R)-3-Hydroxy-3-methyl-2-oxopentanoate (R05069, EC 1.1.1.86). Catalysed by ketol-acid reductoisomerase: ilvC.
(8) (R)-3-Hydroxy-3-methyl-2-oxopentanoate <=> (R)-2,3-Dihydroxy-3-methylpentanoate. (R)-2,3-Dihydroxy-3-methylpentanoate + NADP+ <=> (R)-3-Hydroxy-3-methyl-2-oxopentanoate + NADPH + H+ (R05068, EC 1.1.1.86). Catalysed by ketol-acid reductoisomerase: ilvC.
(9) (R)-2,3-Dihydroxy-3-methylpentanoate <=> (S)-3-Methyl-2-oxopentanoic acid. (R)-2,3-Dihydroxy-3-methylpentanoate <=> (S)-3-Methyl-2-oxopentanoic acid + H2O (R05070, EC 4.2.1.9). Catalysed by dihydroxy-acid dehydratase: ilvD.
(10) (S)-3-Methyl-2-oxopentanoic acid <=> L-Isoleucine. Reaction R02199.

Shikimate pathway, phosphoenolpyruvate + erythrose-4P => chorismate (module M00022, complete in this genome):
(1) Phosphoenolpyruvate + D-Erythrose 4-phosphate <=> 2-Dehydro-3-deoxy-D-arabino-heptonate 7-phosphate. Phosphoenolpyruvate + D-Erythrose 4-phosphate + H2O <=> 2-Dehydro-3-deoxy-D-arabino-heptonate 7-phosphate + Orthophosphate (R01826, EC 2.5.1.54). Catalysed by 3-deoxy-7-phosphoheptulonate synthase: OKW87_03105.
(2) 2-Dehydro-3-deoxy-D-arabino-heptonate 7-phosphate <=> 3-Dehydroquinate. 2-Dehydro-3-deoxy-D-arabino-heptonate 7-phosphate <=> 3-Dehydroquinate + Orthophosphate (R03083, EC 4.2.3.4). Catalysed by 3-dehydroquinate synthase: aroB (OKW87_00550).
(3) 3-Dehydroquinate <=> 3-Dehydroshikimate. 3-Dehydroquinate <=> 3-Dehydroshikimate + H2O (R03084, EC 4.2.1.10). Catalysed by 3-dehydroquinate dehydratase II: aroQ (OKW87_16835).
(4) 3-Dehydroshikimate <=> Shikimate. Shikimate + NADP+ <=> 3-Dehydroshikimate + NADPH + H+ (R02413, EC 1.1.1.25). Catalysed by shikimate dehydrogenase: aroE (OKW87_12000).
(5) Shikimate <=> Shikimate 3-phosphate. Reaction R02412.
(6) Shikimate 3-phosphate <=> 5-O-(1-Carboxyvinyl)-3-phosphoshikimate. Phosphoenolpyruvate + Shikimate 3-phosphate <=> Orthophosphate + 5-O-(1-Carboxyvinyl)-3-phosphoshikimate (R03460, EC 2.5.1.19). Catalysed by 3-phosphoshikimate 1-carboxyvinyltransferase: aroA (OKW87_17025).
(7) 5-O-(1-Carboxyvinyl)-3-phosphoshikimate <=> Chorismate. 5-O-(1-Carboxyvinyl)-3-phosphoshikimate <=> Chorismate + Orthophosphate (R01714, EC 4.2.3.5). Catalysed by chorismate synthase: aroC (OKW87_12795).

Histidine biosynthesis, PRPP => histidine (module M00026, complete in this genome):
(1) 5-Phospho-alpha-D-ribose 1-diphosphate <=> 1-(5-Phospho-D-ribosyl)-ATP. 1-(5-Phospho-D-ribosyl)-ATP + Diphosphate <=> ATP + 5-Phospho-alpha-D-ribose 1-diphosphate (R01071, EC 2.4.2.17). Catalysed by ATP phosphoribosyltransferase: hisG (OKW87_09385).
(2) 1-(5-Phospho-D-ribosyl)-ATP <=> Phosphoribosyl-AMP. Reaction R04035.
(3) Phosphoribosyl-AMP <=> 5-(5-Phospho-D-ribosylaminoformimino)-1-(5-phosphoribosyl)-imidazole-4-carboxamide. Phosphoribosyl-AMP + H2O <=> 5-(5-Phospho-D-ribosylaminoformimino)-1-(5-phosphoribosyl)-imidazole-4-carboxamide (R04037, EC 3.5.4.19). Catalysed by phosphoribosyl-AMP cyclohydrolase: hisI (OKW87_03325).
(4) 5-(5-Phospho-D-ribosylaminoformimino)-1-(5-phosphoribosyl)-imidazole-4-carboxamide <=> N-(5'-Phospho-D-1'-ribulosylformimino)-5-amino-1-(5''-phospho-D-ribosyl)-4-imidazolecarboxamide. Reaction R04640.
(5) N-(5'-Phospho-D-1'-ribulosylformimino)-5-amino-1-(5''-phospho-D-ribosyl)-4-imidazolecarboxamide <=> D-erythro-1-(Imidazol-4-yl)glycerol 3-phosphate. N-(5'-Phospho-D-1'-ribulosylformimino)-5-amino-1-(5''-phospho-D-ribosyl)-4-imidazolecarboxamide + L-Glutamine <=> D-erythro-1-(Imidazol-4-yl)glycerol 3-phosphate + 1-(5'-Phosphoribosyl)-5-amino-4-imidazolecarboxamide + L-Glutamate (R04558, EC 4.3.2.10). Catalysed by imidazole glycerol-phosphate synthase subunit HisF: hisF (OKW87_07365); imidazole glycerol-phosphate synthase subunit HisH: hisH (OKW87_07355).
(6) D-erythro-1-(Imidazol-4-yl)glycerol 3-phosphate <=> 3-(Imidazol-4-yl)-2-oxopropyl phosphate. Reaction R03457.
(7) 3-(Imidazol-4-yl)-2-oxopropyl phosphate <=> L-Histidinol phosphate. Reaction R03243.
(8) L-Histidinol phosphate <=> L-Histidinol. L-Histidinol phosphate + H2O <=> L-Histidinol + Orthophosphate (R03013, EC 3.1.3.15). Catalysed by histidinol-phosphatase: hisN (OKW87_10890).
(9) L-Histidinol <=> L-Histidinal. L-Histidinol + NAD+ <=> L-Histidinal + NADH + H+ (R03012, EC 1.1.1.23). Catalysed by histidinol dehydrogenase: hisD (OKW87_09390).
(10) L-Histidinal <=> L-Histidine. L-Histidinal + H2O + NAD+ <=> L-Histidine + NADH + H+ (R01163, EC 1.1.1.23). Catalysed by histidinol dehydrogenase: hisD.

Glyoxylate cycle (module M00012, complete in this genome):
(1) Acetyl-CoA + Oxaloacetate <=> Citrate. Citrate + CoA <=> Acetyl-CoA + H2O + Oxaloacetate (R00351, EC 2.3.3.1). Catalysed by citrate synthase: OKW87_04620.
(2) Citrate <=> cis-Aconitate. Citrate <=> cis-Aconitate + H2O (R01325, EC 4.2.1.3). Catalysed by aconitate hydratase A / 2-methylisocitrate dehydratase: acnA (OKW87_15180).
(3) cis-Aconitate <=> Isocitrate. Isocitrate <=> cis-Aconitate + H2O (R01900, EC 4.2.1.3). Catalysed by aconitate hydratase A / 2-methylisocitrate dehydratase: acnA.
(4) Isocitrate <=> Glyoxylate. Isocitrate <=> Succinate + Glyoxylate (R00479, EC 4.1.3.1). Catalysed by isocitrate/methylisocitrate lyase: aceA (OKW87_15130).
(5) Acetyl-CoA + Glyoxylate => (S)-Malate. Reaction R00472 or R00473 then R10612.
(6) (S)-Malate <=> Oxaloacetate. (S)-Malate + NAD+ <=> Oxaloacetate + NADH + H+ (R00342, EC 1.1.1.37). Catalysed by malate dehydrogenase: mdh (OKW87_14385).

Leucine biosynthesis, 2-oxoisovalerate => 2-oxoisocaproate (module M00432, complete in this genome):
(1) 3-Methyl-2-oxobutanoic acid + Acetyl-CoA <=> alpha-Isopropylmalate. alpha-Isopropylmalate + CoA <=> Acetyl-CoA + 3-Methyl-2-oxobutanoic acid + H2O (R01213, EC 2.3.3.13). Catalysed by 2-isopropylmalate synthase: leuA (OKW87_00735).
(2) alpha-Isopropylmalate <=> (2R,3S)-3-Isopropylmalate. alpha-Isopropylmalate <=> 2-Isopropylmaleate + H2O (R03968, EC 4.2.1.33). Catalysed by 3-isopropylmalate/(R)-2-methylmalate dehydratase large subunit: leuC (OKW87_16910); 3-isopropylmalate/(R)-2-methylmalate dehydratase small subunit: leuD (OKW87_16915). Then: (2R,3S)-3-Isopropylmalate <=> 2-Isopropylmaleate + H2O (R04001, EC 4.2.1.33). Catalysed by 3-isopropylmalate/(R)-2-methylmalate dehydratase large subunit: leuC; 3-isopropylmalate/(R)-2-methylmalate dehydratase small subunit: leuD.
(3) (2R,3S)-3-Isopropylmalate => 4-Methyl-2-oxopentanoate. (2R,3S)-3-Isopropylmalate + NAD+ <=> (2S)-2-Isopropyl-3-oxosuccinate + NADH + H+ (R04426, EC 1.1.1.85). Catalysed by 3-isopropylmalate dehydrogenase: leuB (OKW87_16030). Then: 4-Methyl-2-oxopentanoate + CO2 <=> (2S)-2-Isopropyl-3-oxosuccinate (R01652). Non-enzymatic.

Spirilloxanthin biosynthesis, bacteria, lycopene => spirilloxanthin (module M01039, complete in this genome):
(1) Lycopene <=> 1-Hydroxy-1,2-dihydrolycopene. Reaction R07519.
(2) 1-Hydroxy-1,2-dihydrolycopene <=> 3,4-Dehydrorhodopin. 1-Hydroxy-1,2-dihydrolycopene + Acceptor <=> 3,4-Dehydrorhodopin + Reduced acceptor (R07520, EC 1.3.99.27). Catalysed by 1-hydroxycarotenoid 3,4-desaturase: crtI (OKW87_01950).
(3) 3,4-Dehydrorhodopin <=> Anhydrorhodovibrin. 3,4-Dehydrorhodopin + S-Adenosyl-L-methionine <=> Anhydrorhodovibrin + S-Adenosyl-L-homocysteine (R07521, EC 2.1.1.210). Catalysed by demethylspheroidene O-methyltransferase: OKW87_01955.
(4) Anhydrorhodovibrin <=> Rhodovibrin. Reaction R07522.
(5) Rhodovibrin <=> Hydroxyspirilloxanthin (R07523, EC 1.3.99.27). Catalysed by 1-hydroxycarotenoid 3,4-desaturase: crtI.
(6) Hydroxyspirilloxanthin <=> Spirilloxanthin. Hydroxyspirilloxanthin + S-Adenosyl-L-methionine <=> Spirilloxanthin + S-Adenosyl-L-homocysteine (R07524, EC 2.1.1.210). Catalysed by demethylspheroidene O-methyltransferase: OKW87_01955.

Tryptophan biosynthesis, chorismate => tryptophan (module M00023, complete in this genome):
(1) Chorismate <=> Anthranilate. Chorismate + Ammonia <=> Anthranilate + Pyruvate + H2O (R00985, EC 4.1.3.27). Catalysed by anthranilate synthase component I: trpE (OKW87_04530). Alternatively: Chorismate + L-Glutamine <=> Anthranilate + Pyruvate + L-Glutamate (R00986, EC 4.1.3.27). Catalysed by anthranilate synthase component I: trpE.
(2) Anthranilate <=> N-(5-Phospho-D-ribosyl)anthranilate. Reaction R01073.
(3) N-(5-Phospho-D-ribosyl)anthranilate <=> 1-(2-Carboxyphenylamino)-1-deoxy-D-ribulose 5-phosphate. Reaction R03509.
(4) 1-(2-Carboxyphenylamino)-1-deoxy-D-ribulose 5-phosphate <=> Indoleglycerol phosphate. Reaction R03508.
(5) Indoleglycerol phosphate <=> L-Tryptophan. L-Serine + Indoleglycerol phosphate <=> L-Tryptophan + D-Glyceraldehyde 3-phosphate + H2O (R02722, EC 4.2.1.20). Catalysed by tryptophan synthase alpha chain: trpA (OKW87_03445).

dTDP-L-Rha biosynthesis, Glc-1P => dTDP-L-Rha (module M00793, complete in this genome):
(1) D-Glucose 1-phosphate <=> dTDP-glucose. Reaction R02328.
(2) dTDP-glucose <=> dTDP-4-oxo-6-deoxy-D-glucose. dTDP-glucose <=> dTDP-4-oxo-6-deoxy-D-glucose + H2O (R06513, EC 4.2.1.46). Catalysed by dTDP-glucose 4,6-dehydratase: rfbB (OKW87_10985).
(3) dTDP-4-oxo-6-deoxy-D-glucose <=> dTDP-4-dehydro-beta-L-rhamnose. Reaction R06514.
(4) dTDP-4-dehydro-beta-L-rhamnose <=> dTDP-L-rhamnose. dTDP-L-rhamnose + NADP+ <=> dTDP-4-dehydro-beta-L-rhamnose + NADPH + H+ (R02777, EC 1.1.1.133). Catalysed by dTDP-4-dehydrorhamnose reductase: rfbD (OKW87_10980).

Zeaxanthin biosynthesis, lycopene => beta-carotene => zeaxanthin (module M01045, complete in this genome):
(1) Lycopene <=> gamma-Carotene (R05341, EC 5.5.1.19). Catalysed by lycopene beta-cyclase: crtY (OKW87_13515).
(2) gamma-Carotene <=> beta-Carotene (R03824, EC 5.5.1.19). Catalysed by lycopene beta-cyclase: crtY.
(3) beta-Carotene <=> beta-Cryptoxanthin. Reaction R07558.
(4) beta-Cryptoxanthin <=> Zeaxanthin. Reaction R07559.

Heme biosynthesis, plants and bacteria, glutamate => heme (module M00121, partly present):
(1) L-Glutamate <=> L-Glutamyl-tRNA(Glu). tRNA(Glu) + L-Glutamate + ATP <=> L-Glutamyl-tRNA(Glu) + Diphosphate + AMP (R05578, EC 6.1.1.17). Catalysed by glutamyl-tRNA synthetase: gltX (OKW87_04615), gltX (OKW87_12225).
(2) L-Glutamyl-tRNA(Glu) <=> (S)-4-Amino-5-oxopentanoate. Reaction R04109.
(3) (S)-4-Amino-5-oxopentanoate <=> 5-Aminolevulinate. Reaction R02272.
(4) 5-Aminolevulinate <=> Porphobilinogen. 2 5-Aminolevulinate <=> Porphobilinogen + 2 H2O (R00036, EC 4.2.1.24). Catalysed by porphobilinogen synthase: hemB (OKW87_03205).
(5) Porphobilinogen <=> Hydroxymethylbilane. 4 Porphobilinogen + H2O <=> Hydroxymethylbilane + 4 Ammonia (R00084, EC 2.5.1.61). Catalysed by hydroxymethylbilane synthase: hemC (OKW87_11675).
(6) Hydroxymethylbilane <=> Uroporphyrinogen III. Reaction R03165.
(7) Uroporphyrinogen III <=> Coproporphyrinogen III. Uroporphyrinogen III <=> Coproporphyrinogen III + 4 CO2 (R03197, EC 4.1.1.37). Catalysed by uroporphyrinogen decarboxylase: hemE (OKW87_11985).
(8) Coproporphyrinogen III <=> Protoporphyrinogen IX. Coproporphyrinogen III + Oxygen <=> Protoporphyrinogen IX + 2 CO2 + 2 H2O (R03220, EC 1.3.3.3). Catalysed by coproporphyrinogen III oxidase: hemF (OKW87_16235).
(9) Protoporphyrinogen IX => Protoporphyrin. Protoporphyrinogen IX + 3 Acceptor <=> Protoporphyrin + 3 Reduced acceptor (R12605, EC 1.3.99.-). Catalysed by protoporphyrinogen IX oxidase: OKW87_11980.
(10) Protoporphyrin <=> Heme. Protoporphyrin + Fe2+ <=> Heme + 2 H+ (R00310, EC 4.98.1.1). Catalysed by protoporphyrin/coproporphyrin ferrochelatase: hemH (OKW87_14610).

C5 isoprenoid biosynthesis, non-mevalonate pathway (module M00096, partly present):
(1) D-Glyceraldehyde 3-phosphate + Pyruvate <=> 1-Deoxy-D-xylulose 5-phosphate. Pyruvate + D-Glyceraldehyde 3-phosphate <=> 1-Deoxy-D-xylulose 5-phosphate + CO2 (R05636, EC 2.2.1.7). Catalysed by 1-deoxy-D-xylulose-5-phosphate synthase: dxs (OKW87_06675).
(2) 1-Deoxy-D-xylulose 5-phosphate <=> 2-C-Methyl-D-erythritol 4-phosphate. Reaction R05688.
(3) 2-C-Methyl-D-erythritol 4-phosphate <=> 4-(Cytidine 5'-diphospho)-2-C-methyl-D-erythritol. 2-C-Methyl-D-erythritol 4-phosphate + CTP <=> 4-(Cytidine 5'-diphospho)-2-C-methyl-D-erythritol + Diphosphate (R05633, EC 2.7.7.60). Catalysed by 2-C-methyl-D-erythritol 4-phosphate cytidylyltransferase / 2-C-methyl-D-erythritol 2,4-cyclodiphosphate synthase: OKW87_03560.
(4) 4-(Cytidine 5'-diphospho)-2-C-methyl-D-erythritol <=> 2-Phospho-4-(cytidine 5'-diphospho)-2-C-methyl-D-erythritol. Reaction R05634.
(5) 2-Phospho-4-(cytidine 5'-diphospho)-2-C-methyl-D-erythritol <=> 2-C-Methyl-D-erythritol 2,4-cyclodiphosphate. 2-Phospho-4-(cytidine 5'-diphospho)-2-C-methyl-D-erythritol <=> 2-C-Methyl-D-erythritol 2,4-cyclodiphosphate + CMP (R05637, EC 4.6.1.12). Catalysed by 2-C-methyl-D-erythritol 4-phosphate cytidylyltransferase / 2-C-methyl-D-erythritol 2,4-cyclodiphosphate synthase: OKW87_03560.
(6) 2-C-Methyl-D-erythritol 2,4-cyclodiphosphate <=> 1-Hydroxy-2-methyl-2-butenyl 4-diphosphate. 2-C-Methyl-D-erythritol 2,4-cyclodiphosphate + 2 Reduced ferredoxin <=> 1-Hydroxy-2-methyl-2-butenyl 4-diphosphate + H2O + 2 Oxidized ferredoxin (R08689, EC 1.17.7.1). Catalysed by (E)-4-hydroxy-3-methylbut-2-enyl-diphosphate synthase: ispG (OKW87_14895). Alternatively: 1-Hydroxy-2-methyl-2-butenyl 4-diphosphate + H2O + Oxidized flavodoxin <=> 2-C-Methyl-D-erythritol 2,4-cyclodiphosphate + Reduced flavodoxin (R10859, EC 1.17.7.3). Catalysed by (E)-4-hydroxy-3-methylbut-2-enyl-diphosphate synthase: ispG.
(7) 1-Hydroxy-2-methyl-2-butenyl 4-diphosphate <=> Isopentenyl diphosphate. 1-Hydroxy-2-methyl-2-butenyl 4-diphosphate + 2 Reduced ferredoxin + 2 H+ <=> Isopentenyl diphosphate + 2 Oxidized ferredoxin + H2O (R05884, EC 1.17.7.4). Catalysed by 4-hydroxy-3-methylbut-2-en-1-yl diphosphate reductase: ispH (OKW87_01910), ispH (OKW87_16410).
(8) Isopentenyl diphosphate <=> Dimethylallyl diphosphate. Reaction R01123.

Ornithine-ammonia cycle (module M00978, partly present):
(1) Ammonia <=> L-Glutamine. ATP + L-Glutamate + Ammonia <=> ADP + Orthophosphate + L-Glutamine (R00253, EC 6.3.1.2). Catalysed by glutamine synthetase: glnA (OKW87_16635).
(2) L-Glutamine <=> Carbamoyl phosphate. 2 ATP + L-Glutamine + HCO3- + H2O <=> 2 ADP + Orthophosphate + L-Glutamate + Carbamoyl phosphate (R00575, EC 6.3.5.5). Catalysed by carbamoyl-phosphate synthase large subunit: carB (OKW87_02985); carbamoyl-phosphate synthase small subunit: carA (OKW87_02975).
(3) Carbamoyl phosphate <=> L-Citrulline. Carbamoyl phosphate + L-Ornithine <=> Orthophosphate + L-Citrulline (R01398, EC 2.1.3.3). Catalysed by ornithine carbamoyltransferase: argF (OKW87_16120).
(4) L-Citrulline <=> N-(L-Arginino)succinate. Reaction R01954.
(5) N-(L-Arginino)succinate <=> L-Arginine. N-(L-Arginino)succinate <=> Fumarate + L-Arginine (R01086, EC 4.3.2.1). Catalysed by argininosuccinate lyase: argH (OKW87_10950).
(6) L-Arginine <=> CO2 + Ammonia. Reaction R13308.

Further reactions:
* Acetyl-CoA <=> Acetoacetyl-CoA. 2 Acetyl-CoA <=> CoA + Acetoacetyl-CoA (R00238, EC 2.3.1.9). Catalysed by acetyl-CoA C-acetyltransferase: OKW87_04445, OKW87_05560.
* 2-Phosphoglycolate <=> Glycolate. 2-Phosphoglycolate + H2O <=> Glycolate + Orthophosphate (R01334, EC 3.1.3.18). Catalysed by phosphoglycolate phosphatase: OKW87_07230.
* Glycine <=> Ammonia. Glycine + Tetrahydrofolate + NAD+ <=> 5,10-Methylenetetrahydrofolate + Ammonia + CO2 + NADH + H+ (R01221, EC 1.4.1.27). Catalysed by glycine cleavage system P protein (glycine dehydrogenase) subunit 1: gcvPA (OKW87_16430); dihydrolipoyl dehydrogenase: lpdA (OKW87_07040), lpdA (OKW87_14350); glycine cleavage system T protein (aminomethyltransferase): gcvT (OKW87_16420); glycine cleavage system H protein: gcvH (OKW87_16425).
* GTP <=> 2,5-Diamino-6-(5-phospho-D-ribosylamino)pyrimidin-4(3H)-one. GTP + 4 H2O <=> Formate + 2,5-Diamino-6-(5-phospho-D-ribosylamino)pyrimidin-4(3H)-one + 2 Orthophosphate (R00425, EC 3.5.4.25). Catalysed by GTP cyclohydrolase II: ribA (OKW87_11880); 3,4-dihydroxy 2-butanone 4-phosphate synthase / GTP cyclohydrolase II: ribB (OKW87_12250).
* 2,5-Diamino-6-(5-phospho-D-ribosylamino)pyrimidin-4(3H)-one <=> 5-Amino-6-(5'-phosphoribosylamino)uracil. 2,5-Diamino-6-(5-phospho-D-ribosylamino)pyrimidin-4(3H)-one + H2O <=> 5-Amino-6-(5'-phosphoribosylamino)uracil + Ammonia (R03459, EC 3.5.4.26). Catalysed by diaminohydroxyphosphoribosylaminopyrimidine deaminase / 5-amino-6-(5-phosphoribosylamino)uracil reductase: ribD (OKW87_12240).
* 5-Amino-6-(5'-phosphoribosylamino)uracil <=> 5-Amino-6-(5'-phospho-D-ribitylamino)uracil. 5-Amino-6-(5'-phospho-D-ribitylamino)uracil + NADP+ <=> 5-Amino-6-(5'-phosphoribosylamino)uracil + NADPH + H+ (R03458, EC 1.1.1.193). Catalysed by diaminohydroxyphosphoribosylaminopyrimidine deaminase / 5-amino-6-(5-phosphoribosylamino)uracil reductase: ribD.
* D-Ribulose 5-phosphate <=> L-3,4-Dihydroxybutan-2-one 4-phosphate. D-Ribulose 5-phosphate <=> L-3,4-Dihydroxybutan-2-one 4-phosphate + Formate (R07281, EC 4.1.99.12). Catalysed by 3,4-dihydroxy 2-butanone 4-phosphate synthase / GTP cyclohydrolase II: ribB.
* 5-Amino-6-(1-D-ribitylamino)uracil + L-3,4-Dihydroxybutan-2-one 4-phosphate <=> 6,7-Dimethyl-8-(D-ribityl)lumazine. 5-Amino-6-(1-D-ribitylamino)uracil + L-3,4-Dihydroxybutan-2-one 4-phosphate <=> 6,7-Dimethyl-8-(D-ribityl)lumazine + 2 H2O + Orthophosphate (R04457, EC 2.5.1.78). Catalysed by 6,7-dimethyl-8-ribityllumazine synthase: ribH (OKW87_12255).
* 4-Hydroxybenzoate + all-trans-Polyprenyl diphosphate <=> 4-Hydroxy-3-polyprenylbenzoate. all-trans-Polyprenyl diphosphate + 4-Hydroxybenzoate <=> 4-Hydroxy-3-polyprenylbenzoate + Diphosphate (R05000, EC 2.5.1.39). Catalysed by 4-hydroxybenzoate polyprenyltransferase: ubiA (OKW87_14955).
* 2-Polyprenyl-6-hydroxyphenol <=> 2-Polyprenyl-6-methoxyphenol. 2-Polyprenyl-6-hydroxyphenol + S-Adenosyl-L-methionine <=> 2-Polyprenyl-6-methoxyphenol + S-Adenosyl-L-homocysteine (R08769, EC 2.1.1.222). Catalysed by 2-polyprenyl-6-hydroxyphenyl methylase / 3-demethylubiquinone-9 3-methyltransferase: ubiG (OKW87_11435).
* 3-Demethylubiquinol <=> Ubiquinol. S-Adenosyl-L-methionine + 3-Demethylubiquinol <=> S-Adenosyl-L-homocysteine + Ubiquinol (R12657, EC 2.1.1.64). Catalysed by 2-polyprenyl-6-hydroxyphenyl methylase / 3-demethylubiquinone-9 3-methyltransferase: ubiG.
* Glycine <=> 5-Aminolevulinate. Succinyl-CoA + Glycine <=> 5-Aminolevulinate + CoA + CO2 (R00830, EC 2.3.1.37). Catalysed by 5-aminolevulinate synthase: hemA (OKW87_02015), hemA (OKW87_09910).
* Uroporphyrinogen III <=> Precorrin 2. 2 S-Adenosyl-L-methionine + Uroporphyrinogen III <=> 2 S-Adenosyl-L-homocysteine + Precorrin 2 (R03194, EC 2.1.1.107). Catalysed by uroporphyrin-III C-methyltransferase: cobA (OKW87_02290), cobA (OKW87_02560).
* Indoleglycerol phosphate <=> Indole. Indoleglycerol phosphate <=> Indole + D-Glyceraldehyde 3-phosphate (R02340, EC 4.2.1.20). Catalysed by tryptophan synthase alpha chain: trpA.
* L-Methionine <=> S-Adenosyl-L-methionine. Orthophosphate + Diphosphate + S-Adenosyl-L-methionine <=> ATP + L-Methionine + H2O (R00177, EC 2.5.1.6). Catalysed by S-adenosylmethionine synthetase: metK (OKW87_09635).
* (2S,4S)-4-Hydroxy-2,3,4,5-tetrahydrodipicolinate <=> 2,3,4,5-Tetrahydrodipicolinate. 2,3,4,5-Tetrahydrodipicolinate + NAD+ + H2O <=> (2S,4S)-4-Hydroxy-2,3,4,5-tetrahydrodipicolinate + NADH + H+ (R04198, EC 1.17.1.8). Catalysed by 4-hydroxy-tetrahydrodipicolinate reductase: dapB (OKW87_10695).
* (2S,4S)-4-Hydroxy-2,3,4,5-tetrahydrodipicolinate <=> 2,3,4,5-Tetrahydrodipicolinate. 2,3,4,5-Tetrahydrodipicolinate + NADP+ + H2O <=> (2S,4S)-4-Hydroxy-2,3,4,5-tetrahydrodipicolinate + NADPH + H+ (R04199, EC 1.17.1.8). Catalysed by 4-hydroxy-tetrahydrodipicolinate reductase: dapB.
* LL-2,6-Diaminoheptanedioate <=> meso-2,6-Diaminoheptanedioate (R02735, EC 5.1.1.7). Catalysed by diaminopimelate epimerase: dapF (OKW87_10535).
* 3-Methyl-2-oxobutanoic acid <=> 2-Dehydropantoate. 5,10-Methylenetetrahydrofolate + 3-Methyl-2-oxobutanoic acid + H2O <=> Tetrahydrofolate + 2-Dehydropantoate (R01226, EC 2.1.2.11). Catalysed by 3-methyl-2-oxobutanoate hydroxymethyltransferase: panB (OKW87_16745).
* (R)-Pantoate + beta-Alanine <=> Pantothenate. ATP + (R)-Pantoate + beta-Alanine <=> AMP + Diphosphate + Pantothenate (R02473, EC 6.3.2.1). Catalysed by pantoate--beta-alanine ligase: panC (OKW87_09955).
* L-Homoserine <=> O-Phospho-L-homoserine. ATP + L-Homoserine <=> ADP + O-Phospho-L-homoserine (R01771, EC 2.7.1.39). Catalysed by homoserine kinase type II: thrB (OKW87_16405).
* 1'-Hydroxy-1',2'-dihydro-beta,psi-caroten-4'-one <=> Thiothece-474. 1'-Hydroxy-1',2'-dihydro-beta,psi-caroten-4'-one + S-Adenosyl-L-methionine <=> Thiothece-474 + S-Adenosyl-L-homocysteine (R12753, EC 2.1.1.210). Catalysed by demethylspheroidene O-methyltransferase: OKW87_01955.
* delta-Carotene <=> alpha-Carotene (R06962, EC 5.5.1.19). Catalysed by lycopene beta-cyclase: crtY.
* O-Acetyl-L-serine + Hydrogen sulfide <=> L-Cysteine. O-Acetyl-L-serine + Hydrogen sulfide <=> L-Cysteine + Acetate (R00897, EC 2.5.1.47). Catalysed by cysteine synthase: cysK (OKW87_03350).
* L-Histidine => Hercynine. L-Histidine + 3 S-Adenosyl-L-methionine + H+ <=> Hercynine + 3 S-Adenosyl-L-homocysteine (R01169, EC 2.1.1.44). Catalysed by L-histidine Nalpha-methyltransferase: egtD (OKW87_10145).
* trans,trans-Farnesyl diphosphate <=> di-trans,poly-cis-Undecaprenyl diphosphate. trans,trans-Farnesyl diphosphate + 8 Isopentenyl diphosphate <=> di-trans,poly-cis-Undecaprenyl diphosphate + 8 Diphosphate (R06447, EC 2.5.1.31). Catalysed by undecaprenyl diphosphate synthase: OKW87_03700.
* Acetyl-CoA <=> Malonyl-CoA. ATP + Acetyl-CoA + HCO3- <=> ADP + Orthophosphate + Malonyl-CoA (R00742, EC 6.4.1.2). Catalysed by acetyl-CoA carboxylase, biotin carboxylase subunit: accC (OKW87_16825); acetyl-CoA carboxylase carboxyl transferase subunit beta: accD (OKW87_03440); acetyl-CoA carboxylase biotin carboxyl carrier protein: accB (OKW87_16830).
* Acetaldehyde <=> Acetate. Acetaldehyde + NAD+ + H2O <=> Acetate + NADH + H+ (R00710, EC 1.2.1.3). Catalysed by aldehyde dehydrogenase (NAD+): OKW87_16620.
* Acetate <=> Acetyl-CoA. ATP + Acetate + CoA <=> AMP + Diphosphate + Acetyl-CoA (R00235, EC 6.2.1.1). Catalysed by acetyl-CoA synthetase: acs (OKW87_14510).
* cis-beta-D-Glucosyl-2-hydroxycinnamate <=> cis-2-Hydroxycinnamate. cis-beta-D-Glucosyl-2-hydroxycinnamate + H2O <=> cis-2-Hydroxycinnamate + D-Glucose (R04998, EC 3.2.1.21). Catalysed by beta-glucosidase: OKW87_10365.
* Malonyl-CoA <=> Dodecanoyl-[acyl-carrier protein]. Malonyl-CoA + Acetyl-CoA <=> Dodecanoyl-[acyl-carrier protein] (R11671). Catalysed by 3-oxoacyl-[acyl-carrier protein] reductase: OKW87_05540; enoyl-[acyl-carrier protein] reductase I: fabI (OKW87_12805).
